Microcystis_aeruginosa_PCC_9443_net_KBase_model (jackmeersman/ComputationalBiologyResearch): Drug metabolism - other enzymes
Organism: Microcystis aeruginosa PCC 9443
3 reactions and 3 genes.
The model file names no subsystems; reactions are grouped by the subsystem or pathway that their identifiers have in BiGG, VMH, KEGG or MetaCyc, so a group may be only a fragment of its pathway.

- H2O + 5-Fluorodihydrouracil <-> H+ + 2-Fluoro-3-ureidopropionic acid in the cytosol_0. 5,6-dihydro-5-fluorouracil amidohydrolase (EC 3.5.2.2), encoded by kb|g.24952.CDS.5012.
- PRPP + 5-FU <-> PPi + 5-Fluorouridine monophosphate in the cytosol_0. 5 fluorouridine monophosphate diphosphate phospho alpha D ribosyl transferase (EC 2.4.2.10), encoded by kb|g.24952.CDS.225.
- H2O + H+ + 5'-Deoxy-5-fluorocytidine <-> NH3 + Doxifluridine in the cytosol_0. 5'-deoxy-5-fluorocytidine aminohydrolase (EC 3.5.4.5), encoded by kb|g.24952.CDS.1427.

Genes: kb|g.24952.CDS.5012, kb|g.24952.CDS.225, kb|g.24952.CDS.1427